AGORA2 Pseudomonas mendocina NBRC 14162: Purine catabolism
Organism: Pseudomonas mendocina NBRC 14162
11 reactions and 12 genes.
Reactions are grouped by the subsystem they have in other AGORA2 strains.

reaction | equation | compartment | EC | gene rule | PMID
5aizc decarboxylase | 5-amino-1-(5-phospho-D-ribosyl)imidazole-4-carboxylate + H+ => 5-amino-1-(5-phospho-D-ribosyl)imidazole + CO2 | cytoplasm | 4.1.1.21 | (PME1_RS01525 and PME1_RS01520) or PME1_RS01520 or PME1_RS01525 | -
Adenosine Deaminase | Adenosine + H2O + H+ => Inosine + Ammonium | cytoplasm | 3.5.4.4 | PME1_RS20690 | -
Purine-Nucleoside Phosphorylase (Inosine) | Inosine + phosphate <=> Hypoxanthine + alpha-D-Ribose 1-phosphate | cytoplasm | 2.4.2.1, 2.4.2.15 | PME1_RS18340 | -
Purine-Nucleoside Phosphorylase (Deoxyinosine) | Deoxyinosine + phosphate <=> 2-Deoxy-D-ribose 1-phosphate + Hypoxanthine | cytoplasm | 2.4.2.1, 2.4.2.4 | PME1_RS18340 | -
Purine-Nucleoside Phosphorylase (Deoxyadenosine) | 2-deoxyadenosine + phosphate <=> 2-Deoxy-D-ribose 1-phosphate + Adenine | cytoplasm | 2.4.2.1 | PME1_RS18340 | -
Purine-Nucleoside Phosphorylase (Deoxyguanosine) | Deoxyguanosine + phosphate <=> 2-Deoxy-D-ribose 1-phosphate + Guanine | cytoplasm | 2.4.2.1, 2.4.2.4 | PME1_RS18340 | -
Guanine Deaminase | Guanine + H2O + H+ => Ammonium + Xanthine | cytoplasm | 3.5.4.3 | PME1_RS10495 or PME1_RS20705 | -
Xanthine phosphoribosyltransferase, reversible | Diphosphate + Xanthosine 5-phosphate <=> 5-Phospho-alpha-D-ribose 1-diphosphate + Xanthine | cytoplasm | 2.4.2.22, 2.4.2.8 | PME1_RS06135 or PME1_RS02495 | -
Xanthine:NAD+ Oxidoreductase | H2O + NAD+ + Xanthine => H+ + NADH + Urate | cytoplasm | 1.17.1.4 | PME1_RS10510 and PME1_RS10505 and PME1_RS10510 | -
Purine-Nucleoside Phosphorylase (Guanosine) | Guanosine + phosphate <=> Guanine + alpha-D-Ribose 1-phosphate | cytoplasm | 2.4.2.1, 2.4.2.15 | PME1_RS18340 | -
5-Nucleotidase (IMP) | H2O + IMP => Inosine + phosphate | cytoplasm | 3.1.3.5, 3.1.3.99 | PME1_RS06400 or PME1_RS12060 | -